A KEGG organism pathway
Organism: Pseudoalteromonas sp. CF6-2 (Prokaryotes > Bacteria > other Gammaproteobacteria > Pseudoalteromonas)
Genes are placed on KEGG's reference pathway by orthology. The organism may not use every step.
Only part of this genome's gene assignments is listed here.

## Genes
folA (L3Q70_02740): dihydrofolate reductase [K00287; EC 1.5.1.3]
metH (L3Q70_04035): 5-methyltetrahydrofolate--homocysteine methyltransferase [K00548; EC 2.1.1.13]

The pathway described above: Folate transport and metabolism - Pseudoalteromonas sp. CF6-2
KEGG pathway pscf04981
Class: Organismal Systems > Digestive system
